Organism: Saccharomyces cerevisiae S288C
Source: YMDB

## Reactions of these enzymes among the pathway's metabolites
1. PA(14:0/16:1(11Z)) + Hydrogen Ion + Cytidine triphosphate => Pyrophosphate + CDP-DG(14:0/16:1(11Z)); enzyme: Phosphatidate cytidylyltransferase (CDS1), Phosphatidate cytidylyltransferase, mitochondrial (TAM41)
2. CDP-DG(14:0/16:1(11Z)) + Glycerol 3-phosphate => PGP(14:0/16:1(11Z)) + Hydrogen Ion + Cytidine monophosphate; enzyme: CDP-diacylglycerol--glycerol-3-phosphate 3-phosphatidyltransferase (PGS1)
3. PGP(14:0/16:1(11Z)) + Water => Phosphate + PG(14:0/16:1(11Z)); enzyme: Phosphatidylglycerophosphatase GEP4, mitochondrial (GEP4)
4. PG(14:0/16:1(11Z)) + CDP-DG(16:0/16:0) => Cytidine monophosphate + Hydrogen Ion + CL(14:0/16:1(11Z)/18:0/22:1(11Z)); enzyme: Cardiolipin synthase (CRD1)
5. CL(14:0/16:1(11Z)/18:0/22:1(11Z)) => 1-MLCL(0:0/16:0/16:0/16:0); enzyme: Cld1p (N1P9W4)
6. 2-MLCL(16:0/16:0/16:0/0:0) => CL(14:0/16:1(11Z)/18:0/22:1(11Z)); enzyme: Taz1p (N1NWI7)

## Proteins
Probable 1-acyl-sn-glycerol-3-phosphate acyltransferase (SLC1, YDL052C, P33333); Glycerol-3-phosphate O-acyltransferase 1 (GPT1, YBL011W, P32784); Glycerol-3-phosphate O-acyltransferase 2 (GPT2, YKR067W, P36148); Lysophospholipid acyltransferase (ALE1, YOR175C, Q08548); CDP-diacylglycerol--glycerol-3-phosphate 3-phosphatidyltransferase (PGS1, YCL004W, P25578); Phosphatidate cytidylyltransferase (CDS1, YBR029C, P38221); Cardiolipin synthase (CRD1, YDL142C, Q07560); Lipase 5 (TGL5, YOR081C, Q12043); Lipase 4 (TGL4, YKR089C, P36165); Phosphatidylglycerophosphatase GEP4, mitochondrial (GEP4, YHR100C, P38812); Taz1p (N1NWI7); Cld1p (N1P9W4); Mitochondrial distribution and morphology protein 35 (MDM35, YKL053C-A, O60200); Mitochondrial distribution and morphology protein 10 (MDM10, YAL010C, P18409); Maintenance of mitochondrial morphology protein 1 (MMM1, YLL006W, P41800); Mitochondrial distribution and morphology protein 34 (MDM34, YGL219C, P53083); Phosphatidate cytidylyltransferase, mitochondrial (TAM41, YGR046W, P53230); Protein UPS1, mitochondrial (UPS1, YLR193C, Q05776); Lysophosphatidic acid:oleoyl-CoA acyltransferase 1 (LOA1, YPR139C, Q06508); Mitochondrial distribution and morphology protein 12 (MDM12, YOL009C, Q92328)

## Metabolites
Coenzyme A; Glycerol 3-phosphate; Pyrophosphate; LPA(16:0/0:0); Cytidine triphosphate; Palmityl-CoA; Dihydroxyacetone phosphate; Cytidine monophosphate; NADPH; NADP; hexadec-2-enoyl-CoA; palmitoyl-CoA; hydron; water; phosphate; PA(16:0/16:1(9Z)); CL(14:0/16:1(11Z)/18:0/22:1(11Z)); 1-MLCL(0:0/16:0/16:0/16:0); 2-MLCL(16:0/16:0/16:0/0:0); CDP-DG(14:0/16:1(11Z)); CDP-DG(16:0/16:0); PA(14:0/16:1(11Z)); PGP(14:0/16:1(11Z)); PG(14:0/16:1(11Z)); Glycerone phosphate

Pathway: Cardiolipin Biosynthesis CL(14:0/16:1(11Z)/18:0/22:1(11Z)) (PW009101)